A KEGG organism pathway
Organism: Bordetella genomosp. 8 (Prokaryotes > Bacteria > Betaproteobacteria > Bordetella) (part 4 of 8)
Derived from the reference map by orthology, which does not show that the pathway is active here.

Reaction sequence 57 (genes listed for only part of it)
2) Pyruvate <=> Phosphoenolpyruvate. ATP + Pyruvate + H2O <=> AMP + Phosphoenolpyruvate + Orthophosphate (R00199, EC 2.7.9.2). Catalysed by pyruvate, water dikinase: CAL12_12200.
3) Phosphoenolpyruvate <=> Oxaloacetate. Orthophosphate + Oxaloacetate <=> H2O + Phosphoenolpyruvate + CO2 (R00345, EC 4.1.1.31). Catalysed by phosphoenolpyruvate carboxylase: CAL12_11140.
4) Oxaloacetate <=> (S)-Malate. Reaction R00342 (CAL12_19285), as in step 10 of reaction sequence 6.
5) (S)-Malate <=> Fumarate. Reaction R01082 (CAL12_06365, CAL12_13095, CAL12_06420), as in step 9 of reaction sequence 6.
6) Fumarate <=> Succinate. Reaction R02164 (CAL12_19255, sdhB, CAL12_19265, CAL12_19260, CAL12_07845, CAL12_07815, CAL12_07820, CAL12_07825), as in step 8 of reaction sequence 6.
7) Succinate <=> Succinyl-CoA. Reaction R00405 (CAL12_09505, CAL12_09500), as in step 7 of reaction sequence 6.
8) Succinyl-CoA <=> 2-Oxoglutarate. Reaction R01197. No gene is listed for this step.
9) 2-Oxoglutarate <=> Isocitrate. Reaction R00267 (CAL12_01480, CAL12_21675), as in step 3 of reaction sequence 6.
10) Isocitrate <=> cis-Aconitate. Reaction R01900 (CAL12_04540, CAL12_08165, CAL12_19405, CAL12_22885), as in step 2 of reaction sequence 6.
11) cis-Aconitate <=> Citrate. Reaction R01325 (CAL12_04540, CAL12_08165, CAL12_19405, CAL12_22885), as in step 2 of reaction sequence 6.
12) Citrate <=> (3S)-Citryl-CoA. Reaction R01322. No gene is listed for this step.
13) (3S)-Citryl-CoA <=> Oxaloacetate + Acetyl-CoA. Reaction R00354. No gene is listed for this step.

Reaction sequence 58 (genes listed for only part of it)
1) D-Ribulose 1,5-bisphosphate <=> 2-Phosphoglycolate + 3-Phospho-D-glycerate. Reaction R03140. No gene is listed for this step.
2) 2-Phosphoglycolate <=> Glycolate. 2-Phosphoglycolate + H2O <=> Glycolate + Orthophosphate (R01334, EC 3.1.3.18). Catalysed by phosphoglycolate phosphatase: CAL12_08310, CAL12_26100.
3) Glycolate + Oxygen <=> Glyoxylate + Hydrogen peroxide (R00475, EC 1.1.3.15). Catalysed by glycolate dehydrogenase FAD-linked subunit: CAL12_17765; glycolate dehydrogenase FAD-binding subunit: CAL12_17760; glycolate dehydrogenase iron-sulfur subunit: CAL12_17755.
4) Hydrogen peroxide => Oxygen. 2 Hydrogen peroxide <=> Oxygen + 2 H2O (R00009, EC 1.11.1.6). Catalysed by catalase: CAL12_06715, CAL12_19925.
5) From the product of step 3: Glyoxylate + L-Glutamate <=> 2-Oxoglutarate + Glycine. Glycine + 2-Oxoglutarate <=> Glyoxylate + L-Glutamate (R00372, EC 2.6.1.44, 2.6.1.-). Catalysed by alanine-glyoxylate transaminase / serine-glyoxylate transaminase / serine-pyruvate transaminase: CAL12_24205; 2-aminoadipate transaminase: CAL12_26500, CAL12_27100.
* Alternative to step 5: Glyoxylate <=> Glycine. L-Alanine + Glyoxylate <=> Pyruvate + Glycine (R00369, EC 2.6.1.44, 2.6.1.-). Catalysed by alanine-glyoxylate transaminase / serine-glyoxylate transaminase / serine-pyruvate transaminase: CAL12_24205; 2-aminoadipate transaminase: CAL12_26500, CAL12_27100.
6) Glycine <=> L-Serine. 5,10-Methylenetetrahydrofolate + Glycine + H2O <=> Tetrahydrofolate + L-Serine (R00945, EC 2.1.2.1). Catalysed by glycine hydroxymethyltransferase: glyA (CAL12_24705).
7) L-Serine + Glyoxylate <=> Hydroxypyruvate + Glycine (R00588, EC 2.6.1.45). Catalysed by alanine-glyoxylate transaminase / serine-glyoxylate transaminase / serine-pyruvate transaminase: CAL12_24205.
8) Hydroxypyruvate <=> D-Glycerate. D-Glycerate + NAD+ <=> Hydroxypyruvate + NADH + H+ (R01388, EC 1.1.1.81). Catalysed by glyoxylate/hydroxypyruvate reductase: CAL12_03155, CAL12_13425, CAL12_14440, CAL12_22585, CAL12_25930. Alternatively: D-Glycerate + NADP+ <=> Hydroxypyruvate + NADPH + H+ (R01392, EC 1.1.1.79, 1.1.1.81). Catalysed by glyoxylate/hydroxypyruvate reductase: CAL12_03155, CAL12_13425, CAL12_14440, CAL12_22585, CAL12_25930.
9) D-Glycerate <=> 3-Phospho-D-glycerate. Reaction R01514. No gene is listed for this step.
10) From the product of step 7: Glycine <=> Ammonia. Reaction R01221 (CAL12_02660, CAL12_11695, CAL12_11750, CAL12_19210, CAL12_02650, CAL12_02655), as in step 4 of reaction sequence 37.

Reaction sequence 59 (genes listed for only part of it)
1) Malonyl-[acyl-carrier protein] <=> Malonyl-[acp] methyl ester. S-Adenosyl-L-methionine + Malonyl-[acyl-carrier protein] <=> S-Adenosyl-L-homocysteine + Malonyl-[acp] methyl ester (R09543, EC 2.1.1.197). Catalysed by malonyl-CoA O-methyltransferase: CAL12_26235.
2) Malonyl-[acp] methyl ester <=> 3-Ketoglutaryl-[acp] methyl ester. Malonyl-[acp] methyl ester + Malonyl-[acyl-carrier protein] <=> 3-Ketoglutaryl-[acp] methyl ester + CO2 + Acyl-carrier protein (R10115, EC 2.3.1.179, 2.3.1.41). Catalysed by 3-oxoacyl-[acyl-carrier-protein] synthase I: CAL12_10140; 3-oxoacyl-[acyl-carrier-protein] synthase II: CAL12_08375, CAL12_10125.
3) 3-Ketoglutaryl-[acp] methyl ester <=> 3-Hydroxyglutaryl-[acp] methyl ester. 3-Ketoglutaryl-[acp] methyl ester + NADPH + H+ <=> 3-Hydroxyglutaryl-[acp] methyl ester + NADP+ (R10116, EC 1.1.1.100). Catalysed by 3-oxoacyl-[acyl-carrier protein] reductase: CAL12_04490, CAL12_04515, CAL12_04640, CAL12_06710, CAL12_08290, fabG, CAL12_10130, CAL12_16215, CAL12_16790, CAL12_18005, CAL12_18095, CAL12_23875.
4) 3-Hydroxyglutaryl-[acp] methyl ester <=> Enoylglutaryl-[acp] methyl ester. 3-Hydroxyglutaryl-[acp] methyl ester <=> Enoylglutaryl-[acp] methyl ester + H2O (R10117, EC 4.2.1.59). Catalysed by 3-hydroxyacyl-[acyl-carrier-protein] dehydratase: CAL12_12170.
5) Enoylglutaryl-[acp] methyl ester <=> Glutaryl-[acp] methyl ester. Enoylglutaryl-[acp] methyl ester + NADPH + H+ <=> Glutaryl-[acp] methyl ester + NADP+ (R10118, EC 1.3.1.10). Catalysed by enoyl-[acyl-carrier protein] reductase I: CAL12_24255.
6) Glutaryl-[acp] methyl ester <=> 3-Ketopimeloyl-[acp] methyl ester. Glutaryl-[acp] methyl ester + Malonyl-[acyl-carrier protein] <=> 3-Ketopimeloyl-[acp] methyl ester + CO2 + Acyl-carrier protein (R10119, EC 2.3.1.179, 2.3.1.41). Catalysed by 3-oxoacyl-[acyl-carrier-protein] synthase I: CAL12_10140; 3-oxoacyl-[acyl-carrier-protein] synthase II: CAL12_08375, CAL12_10125.
7) 3-Ketopimeloyl-[acp] methyl ester <=> 3-Hydroxypimeloyl-[acp] methyl ester. 3-Ketopimeloyl-[acp] methyl ester + NADPH + H+ <=> 3-Hydroxypimeloyl-[acp] methyl ester + NADP+ (R10120, EC 1.1.1.100). Catalysed by 3-oxoacyl-[acyl-carrier protein] reductase: CAL12_04490, CAL12_04515, CAL12_04640, CAL12_06710, CAL12_08290, fabG, CAL12_10130, CAL12_16215, CAL12_16790, CAL12_18005, CAL12_18095, CAL12_23875.
8) 3-Hydroxypimeloyl-[acp] methyl ester <=> Enoylpimeloyl-[acp] methyl ester. 3-Hydroxypimeloyl-[acp] methyl ester <=> Enoylpimeloyl-[acp] methyl ester + H2O (R10121, EC 4.2.1.59). Catalysed by 3-hydroxyacyl-[acyl-carrier-protein] dehydratase: CAL12_12170.
9) Enoylpimeloyl-[acp] methyl ester <=> Pimeloyl-[acyl-carrier protein] methyl ester. Enoylpimeloyl-[acp] methyl ester + NADPH + H+ <=> Pimeloyl-[acyl-carrier protein] methyl ester + NADP+ (R10122, EC 1.3.1.10). Catalysed by enoyl-[acyl-carrier protein] reductase I: CAL12_24255.
10) Pimeloyl-[acyl-carrier protein] methyl ester <=> Pimeloyl-[acyl-carrier protein]. Reaction R09725. No gene is listed for this step.

Reaction sequence 60 (genes listed for only part of it)
1) GTP <=> 2,5-Diamino-6-(5-phospho-D-ribosylamino)pyrimidin-4(3H)-one. GTP + 4 H2O <=> Formate + 2,5-Diamino-6-(5-phospho-D-ribosylamino)pyrimidin-4(3H)-one + 2 Orthophosphate (R00425, EC 3.5.4.25). Catalysed by 3,4-dihydroxy 2-butanone 4-phosphate synthase / GTP cyclohydrolase II: CAL12_02960.
2) 2,5-Diamino-6-(5-phospho-D-ribosylamino)pyrimidin-4(3H)-one <=> 5-Amino-6-(5'-phosphoribosylamino)uracil. 2,5-Diamino-6-(5-phospho-D-ribosylamino)pyrimidin-4(3H)-one + H2O <=> 5-Amino-6-(5'-phosphoribosylamino)uracil + Ammonia (R03459, EC 3.5.4.26). Catalysed by diaminohydroxyphosphoribosylaminopyrimidine deaminase / 5-amino-6-(5-phosphoribosylamino)uracil reductase: CAL12_24695.
3) 5-Amino-6-(5'-phosphoribosylamino)uracil <=> 5-Amino-6-(5'-phospho-D-ribitylamino)uracil. 5-Amino-6-(5'-phospho-D-ribitylamino)uracil + NADP+ <=> 5-Amino-6-(5'-phosphoribosylamino)uracil + NADPH + H+ (R03458, EC 1.1.1.193). Catalysed by diaminohydroxyphosphoribosylaminopyrimidine deaminase / 5-amino-6-(5-phosphoribosylamino)uracil reductase: CAL12_24695.
4) 5-Amino-6-(5'-phospho-D-ribitylamino)uracil <=> 5-Amino-6-(1-D-ribitylamino)uracil. Reaction R07280. No gene is listed for this step.
5) New starting compound: D-Ribulose 5-phosphate <=> L-3,4-Dihydroxybutan-2-one 4-phosphate. D-Ribulose 5-phosphate <=> L-3,4-Dihydroxybutan-2-one 4-phosphate + Formate (R07281, EC 4.1.99.12). Catalysed by 3,4-dihydroxy 2-butanone 4-phosphate synthase: CAL12_00430; 3,4-dihydroxy 2-butanone 4-phosphate synthase / GTP cyclohydrolase II: CAL12_02960.
6) 5-Amino-6-(1-D-ribitylamino)uracil + L-3,4-Dihydroxybutan-2-one 4-phosphate <=> 6,7-Dimethyl-8-(D-ribityl)lumazine. 5-Amino-6-(1-D-ribitylamino)uracil + L-3,4-Dihydroxybutan-2-one 4-phosphate <=> 6,7-Dimethyl-8-(D-ribityl)lumazine + 2 H2O + Orthophosphate (R04457, EC 2.5.1.78). Catalysed by 6,7-dimethyl-8-ribityllumazine synthase: CAL12_02965.
7) 6,7-Dimethyl-8-(D-ribityl)lumazine <=> Riboflavin. 2 6,7-Dimethyl-8-(D-ribityl)lumazine <=> Riboflavin + 5-Amino-6-(1-D-ribitylamino)uracil (R00066, EC 2.5.1.9). Catalysed by riboflavin synthase: CAL12_24690.
8) Riboflavin <=> FMN. ATP + Riboflavin <=> ADP + FMN (R00549, EC 2.7.1.26). Catalysed by riboflavin kinase / FMN adenylyltransferase: CAL12_17285.
9) FMN <=> FAD. ATP + FMN <=> Diphosphate + FAD (R00161, EC 2.7.7.2). Catalysed by riboflavin kinase / FMN adenylyltransferase: CAL12_17285.

Reaction sequence 61 (genes listed for only part of it)
1) D-Glyceraldehyde 3-phosphate + Pyruvate <=> 1-Deoxy-D-xylulose 5-phosphate. Pyruvate + D-Glyceraldehyde 3-phosphate <=> 1-Deoxy-D-xylulose 5-phosphate + CO2 (R05636, EC 2.2.1.7). Catalysed by 1-deoxy-D-xylulose-5-phosphate synthase: CAL12_18295.
2) 1-Deoxy-D-xylulose 5-phosphate <=> 2-C-Methyl-D-erythritol 4-phosphate. 2-C-Methyl-D-erythritol 4-phosphate + NADP+ <=> 1-Deoxy-D-xylulose 5-phosphate + NADPH + H+ (R05688, EC 1.1.1.267). Catalysed by 1-deoxy-D-xylulose-5-phosphate reductoisomerase: CAL12_12145.
3) 2-C-Methyl-D-erythritol 4-phosphate <=> 4-(Cytidine 5'-diphospho)-2-C-methyl-D-erythritol. 2-C-Methyl-D-erythritol 4-phosphate + CTP <=> 4-(Cytidine 5'-diphospho)-2-C-methyl-D-erythritol + Diphosphate (R05633, EC 2.7.7.60). Catalysed by 2-C-methyl-D-erythritol 4-phosphate cytidylyltransferase: CAL12_19605.
4) 4-(Cytidine 5'-diphospho)-2-C-methyl-D-erythritol <=> 2-Phospho-4-(cytidine 5'-diphospho)-2-C-methyl-D-erythritol. 4-(Cytidine 5'-diphospho)-2-C-methyl-D-erythritol + ATP <=> 2-Phospho-4-(cytidine 5'-diphospho)-2-C-methyl-D-erythritol + ADP (R05634, EC 2.7.1.148). Catalysed by 4-diphosphocytidyl-2-C-methyl-D-erythritol kinase: CAL12_02790.
5) 2-Phospho-4-(cytidine 5'-diphospho)-2-C-methyl-D-erythritol <=> 2-C-Methyl-D-erythritol 2,4-cyclodiphosphate. 2-Phospho-4-(cytidine 5'-diphospho)-2-C-methyl-D-erythritol <=> 2-C-Methyl-D-erythritol 2,4-cyclodiphosphate + CMP (R05637, EC 4.6.1.12). Catalysed by 2-C-methyl-D-erythritol 2,4-cyclodiphosphate synthase: CAL12_19600.
6) 2-C-Methyl-D-erythritol 2,4-cyclodiphosphate <=> 1-Hydroxy-2-methyl-2-butenyl 4-diphosphate. 2-C-Methyl-D-erythritol 2,4-cyclodiphosphate + 2 Reduced ferredoxin <=> 1-Hydroxy-2-methyl-2-butenyl 4-diphosphate + H2O + 2 Oxidized ferredoxin (R08689, EC 1.17.7.1). Catalysed by (E)-4-hydroxy-3-methylbut-2-enyl-diphosphate synthase: CAL12_09220. Alternatively: 1-Hydroxy-2-methyl-2-butenyl 4-diphosphate + H2O + Oxidized flavodoxin <=> 2-C-Methyl-D-erythritol 2,4-cyclodiphosphate + Reduced flavodoxin (R10859, EC 1.17.7.3). Catalysed by (E)-4-hydroxy-3-methylbut-2-enyl-diphosphate synthase: CAL12_09220.
7) 1-Hydroxy-2-methyl-2-butenyl 4-diphosphate <=> Isopentenyl diphosphate. 1-Hydroxy-2-methyl-2-butenyl 4-diphosphate + 2 Reduced ferredoxin + 2 H+ <=> Isopentenyl diphosphate + 2 Oxidized ferredoxin + H2O (R05884, EC 1.17.7.4). Catalysed by 4-hydroxy-3-methylbut-2-en-1-yl diphosphate reductase: CAL12_18610.
8) Isopentenyl diphosphate <=> Dimethylallyl diphosphate. Reaction R01123. No gene is listed for this step.

Reaction sequence 62 (genes listed for only part of it)
1) Phenylacetic acid <=> Phenylacetyl-CoA. ATP + Phenylacetic acid + CoA <=> AMP + Diphosphate + Phenylacetyl-CoA (R02539, EC 6.2.1.30). Catalysed by phenylacetate-CoA ligase: CAL12_18640.
2) Phenylacetyl-CoA <=> 2-(1,2-Epoxy-1,2-dihydrophenyl)acetyl-CoA. Phenylacetyl-CoA + Oxygen + NADPH + H+ <=> 2-(1,2-Epoxy-1,2-dihydrophenyl)acetyl-CoA + H2O + NADP+ (R09838, EC 1.14.13.149). Catalysed by ring-1,2-phenylacetyl-CoA epoxidase subunit PaaA: CAL12_18680; ring-1,2-phenylacetyl-CoA epoxidase subunit PaaB: CAL12_18675; ring-1,2-phenylacetyl-CoA epoxidase subunit PaaC: CAL12_18670; ring-1,2-phenylacetyl-CoA epoxidase subunit PaaD: CAL12_18665; ring-1,2-phenylacetyl-CoA epoxidase subunit PaaE: CAL12_18660.
3) 2-(1,2-Epoxy-1,2-dihydrophenyl)acetyl-CoA <=> 2-Oxepin-2(3H)-ylideneacetyl-CoA (R09837, EC 5.3.3.18). Catalysed by 2-(1,2-epoxy-1,2-dihydrophenyl)acetyl-CoA isomerase: CAL12_12630, CAL12_18650.
4) 2-Oxepin-2(3H)-ylideneacetyl-CoA <=> 3-Oxo-5,6-dehydrosuberyl-CoA semialdehyde. Reaction R09836. No gene is listed for this step.
5) 3-Oxo-5,6-dehydrosuberyl-CoA semialdehyde <=> 3-Oxo-5,6-dehydrosuberyl-CoA. Reaction R09820. No gene is listed for this step.
6) 3-Oxo-5,6-dehydrosuberyl-CoA <=> 5-Carboxy-2-pentenoyl-CoA. 3-Oxo-5,6-dehydrosuberyl-CoA + CoA <=> 5-Carboxy-2-pentenoyl-CoA + Acetyl-CoA (R09839, EC 2.3.1.223). Catalysed by 2-(1,2-epoxy-1,2-dihydrophenyl)acetyl-CoA isomerase: CAL12_12630, CAL12_18650.
7) 5-Carboxy-2-pentenoyl-CoA <=> (3S)-3-Hydroxyadipyl-CoA. 5-Carboxy-2-pentenoyl-CoA + H2O <=> (3S)-3-Hydroxyadipyl-CoA (R06942, EC 4.2.1.17). Catalysed by enoyl-CoA hydratase: CAL12_20525, CAL12_25840.
8) (3S)-3-Hydroxyadipyl-CoA <=> 3-Oxoadipyl-CoA. (3S)-3-Hydroxyadipyl-CoA + NAD+ <=> 3-Oxoadipyl-CoA + NADH + H+ (R06941, EC 1.1.1.157). Catalysed by 3-hydroxybutyryl-CoA dehydrogenase: CAL12_01765.
9) 3-Oxoadipyl-CoA <=> Succinyl-CoA. Succinyl-CoA + Acetyl-CoA <=> CoA + 3-Oxoadipyl-CoA (R00829, EC 2.3.1.16). Catalysed by acetyl-CoA acyltransferase: CAL12_27035.

Reaction sequence 63
1) L-Glutamine <=> Carbamoyl phosphate. 2 ATP + L-Glutamine + HCO3- + H2O <=> 2 ADP + Orthophosphate + L-Glutamate + Carbamoyl phosphate (R00575, EC 6.3.5.5). Catalysed by carbamoyl-phosphate synthase large subunit: carB (CAL12_06505); carbamoyl-phosphate synthase small subunit: CAL12_06500.
2) Carbamoyl phosphate <=> N-Carbamoyl-L-aspartate. Carbamoyl phosphate + L-Aspartate <=> Orthophosphate + N-Carbamoyl-L-aspartate (R01397, EC 2.1.3.2). Catalysed by aspartate carbamoyltransferase catalytic subunit: CAL12_09440.
3) N-Carbamoyl-L-aspartate <=> (S)-Dihydroorotate. (S)-Dihydroorotate + H2O <=> N-Carbamoyl-L-aspartate (R01993, EC 3.5.2.3). Catalysed by dihydroorotase: CAL12_22475.
4) (S)-Dihydroorotate <=> Orotate. (S)-Dihydroorotate + Quinone <=> Orotate + Hydroquinone (R01868, EC 1.3.5.2). Catalysed by dihydroorotate dehydrogenase: CAL12_05765.
5) Orotate + 5-Phospho-alpha-D-ribose 1-diphosphate <=> Orotidine 5'-phosphate. Orotidine 5'-phosphate + Diphosphate <=> Orotate + 5-Phospho-alpha-D-ribose 1-diphosphate (R01870, EC 2.4.2.10). Catalysed by orotate phosphoribosyltransferase: CAL12_25325.
6) Orotidine 5'-phosphate <=> UMP. Orotidine 5'-phosphate <=> UMP + CO2 (R00965, EC 4.1.1.23). Catalysed by orotidine-5'-phosphate decarboxylase: CAL12_02990.

Reaction sequence 64 (genes listed for only part of it)
1) L-Leucine <=> 4-Methyl-2-oxopentanoate. L-Leucine + 2-Oxoglutarate <=> 4-Methyl-2-oxopentanoate + L-Glutamate (R01090, EC 2.6.1.42). Catalysed by branched-chain amino acid aminotransferase: CAL12_05700.
2) 4-Methyl-2-oxopentanoate + Enzyme N6-(lipoyl)lysine => [Dihydrolipoyllysine-residue (2-methylpropanoyl)transferase] S-(3-methylbutanoyl)dihydrolipoyllysine. Reaction R07601 then R07602. No gene is listed for this step.
3) [Dihydrolipoyllysine-residue (2-methylpropanoyl)transferase] S-(3-methylbutanoyl)dihydrolipoyllysine <=> 3-Methylbutanoyl-CoA + Enzyme N6-(dihydrolipoyl)lysine. Reaction R04097. No gene is listed for this step.
4) Enzyme N6-(dihydrolipoyl)lysine <=> Enzyme N6-(lipoyl)lysine. Reaction R07618 (CAL12_11695, CAL12_11750, CAL12_19210), as in step 6 of reaction sequence 6.
5) From the product of step 3: 3-Methylbutanoyl-CoA <=> 3-Methylcrotonyl-CoA. 3-Methylbutanoyl-CoA + FAD <=> 3-Methylcrotonyl-CoA + FADH2 (R04095, EC 1.3.8.4, 1.3.8.7). Catalysed by acyl-CoA dehydrogenase: CAL12_00055, CAL12_24555, CAL12_24995, CAL12_25680; isovaleryl-CoA dehydrogenase: CAL12_00540.
6) 3-Methylcrotonyl-CoA <=> 3-Methylglutaconyl-CoA. ATP + 3-Methylcrotonyl-CoA + HCO3- <=> ADP + Orthophosphate + 3-Methylglutaconyl-CoA (R04138, EC 6.4.1.4). Catalysed by 3-methylcrotonyl-CoA carboxylase alpha subunit: CAL12_00525; 3-methylcrotonyl-CoA carboxylase beta subunit: CAL12_00530.
7) 3-Methylglutaconyl-CoA <=> (S)-3-Hydroxy-3-methylglutaryl-CoA. (S)-3-Hydroxy-3-methylglutaryl-CoA <=> 3-Methylglutaconyl-CoA + H2O (R02085, EC 4.2.1.18). Catalysed by methylglutaconyl-CoA hydratase: CAL12_10925.
8) (S)-3-Hydroxy-3-methylglutaryl-CoA <=> Acetoacetate. (S)-3-Hydroxy-3-methylglutaryl-CoA <=> Acetyl-CoA + Acetoacetate (R01360, EC 4.1.3.4). Catalysed by hydroxymethylglutaryl-CoA lyase: CAL12_02525, CAL12_14030, CAL12_26390.

Reaction sequence 65 (genes listed for only part of it)
1) Sulfur-carrier protein <=> Adenylyl-[sulfur-carrier protein]. Reaction R07459. No gene is listed for this step.
2) Adenylyl-[sulfur-carrier protein] <=> Thiocarboxy-[sulfur-carrier protein]. Reaction R07461. No gene is listed for this step.
3) New starting compound: L-Tyrosine <=> Iminoglycine. Reaction R10246. No gene is listed for this step.
4) 1-Deoxy-D-xylulose 5-phosphate + Iminoglycine + Thiocarboxy-[sulfur-carrier protein] <=> 2-[(2R,5Z)-2-Carboxy-4-methylthiazol-5(2H)-ylidene]ethyl phosphate. 1-Deoxy-D-xylulose 5-phosphate + Iminoglycine + Thiocarboxy-[sulfur-carrier protein] <=> 2-[(2R,5Z)-2-Carboxy-4-methylthiazol-5(2H)-ylidene]ethyl phosphate + Sulfur-carrier protein + 2 H2O (R10247, EC 2.8.1.10). Catalysed by thiazole synthase: CAL12_25555.
5) 2-[(2R,5Z)-2-Carboxy-4-methylthiazol-5(2H)-ylidene]ethyl phosphate <=> 2-(2-Carboxy-4-methylthiazol-5-yl)ethyl phosphate. Reaction R09977. No gene is listed for this step.
6) New starting compound: Aminoimidazole ribotide <=> 4-Amino-2-methyl-5-(phosphooxymethyl)pyrimidine. Aminoimidazole ribotide + S-Adenosyl-L-methionine <=> 4-Amino-2-methyl-5-(phosphooxymethyl)pyrimidine + 5'-Deoxyadenosine + L-Methionine + Formate + CO (R03472, EC 4.1.99.17). Catalysed by phosphomethylpyrimidine synthase: CAL12_25460.
7) 4-Amino-2-methyl-5-(phosphooxymethyl)pyrimidine <=> 4-Amino-5-hydroxymethyl-2-methylpyrimidine diphosphate. ATP + 4-Amino-2-methyl-5-(phosphooxymethyl)pyrimidine <=> ADP + 4-Amino-5-hydroxymethyl-2-methylpyrimidine diphosphate (R04509, EC 2.7.4.7). Catalysed by hydroxymethylpyrimidine/phosphomethylpyrimidine kinase: CAL12_24970, CAL12_25560.
8) 4-Amino-5-hydroxymethyl-2-methylpyrimidine diphosphate + 2-(2-Carboxy-4-methylthiazol-5-yl)ethyl phosphate <=> Thiamin monophosphate. 4-Amino-5-hydroxymethyl-2-methylpyrimidine diphosphate + 2-(2-Carboxy-4-methylthiazol-5-yl)ethyl phosphate <=> Thiamin monophosphate + Diphosphate + CO2 (R10712, EC 2.5.1.3). Catalysed by thiamine-phosphate pyrophosphorylase: CAL12_24975.
9) Thiamin monophosphate <=> Thiamin diphosphate. ATP + Thiamin monophosphate <=> ADP + Thiamin diphosphate (R00617, EC 2.7.4.16). Catalysed by thiamine-monophosphate kinase: CAL12_02975.

Reaction sequence 66 (genes listed for only part of it)
1) L-Aspartate <=> Iminoaspartate. L-Aspartate + NAD+ <=> Iminoaspartate + NADH + H+ (R07410, EC 1.4.1.21). Catalysed by aspartate dehydrogenase: CAL12_15670, CAL12_20595. Alternatively: L-Aspartate + NADP+ <=> Iminoaspartate + NADPH + H+ (R07407, EC 1.4.1.21). Catalysed by aspartate dehydrogenase: CAL12_15670, CAL12_20595.
2) Iminoaspartate <=> Quinolinate. Reaction R04292. No gene is listed for this step.
3) Quinolinate <=> Nicotinate D-ribonucleotide. Nicotinate D-ribonucleotide + Diphosphate + CO2 <=> Quinolinate + 5-Phospho-alpha-D-ribose 1-diphosphate (R03348, EC 2.4.2.19). Catalysed by nicotinate-nucleotide pyrophosphorylase (carboxylating): CAL12_24265.
4) Nicotinate D-ribonucleotide <=> Deamino-NAD+. ATP + Nicotinate D-ribonucleotide <=> Diphosphate + Deamino-NAD+ (R03005, EC 2.7.7.18). Catalysed by nicotinate-nucleotide adenylyltransferase: CAL12_17875.
5) Deamino-NAD+ <=> NAD+. ATP + Deamino-NAD+ + L-Glutamine + H2O <=> AMP + Diphosphate + NAD+ + L-Glutamate (R00257, EC 6.3.5.1). Catalysed by NAD+ synthase (glutamine-hydrolysing): CAL12_15940.

Reaction sequence 67 (genes listed for only part of it)
1) D-Erythrose 4-phosphate <=> 4-Phospho-D-erythronate. Reaction R01825. No gene is listed for this step.
2) 4-Phospho-D-erythronate <=> 2-Oxo-3-hydroxy-4-phosphobutanoate. Reaction R04210. No gene is listed for this step.
3) 2-Oxo-3-hydroxy-4-phosphobutanoate <=> O-Phospho-4-hydroxy-L-threonine. O-Phospho-4-hydroxy-L-threonine + 2-Oxoglutarate <=> 2-Oxo-3-hydroxy-4-phosphobutanoate + L-Glutamate (R05085, EC 2.6.1.52). Catalysed by phosphoserine aminotransferase: CAL12_18945.
4) O-Phospho-4-hydroxy-L-threonine <=> 2-Amino-3-oxo-4-phosphonooxybutyrate. O-Phospho-4-hydroxy-L-threonine + NAD+ <=> 2-Amino-3-oxo-4-phosphonooxybutyrate + NADH + H+ (R05681, EC 1.1.1.262). Catalysed by 4-hydroxythreonine-4-phosphate dehydrogenase: CAL12_18245.
5) 2-Amino-3-oxo-4-phosphonooxybutyrate <=> 3-Amino-2-oxopropyl phosphate. 2-Amino-3-oxo-4-phosphonooxybutyrate <=> 3-Amino-2-oxopropyl phosphate + CO2 (R07406, EC 1.1.1.262). Catalysed by 4-hydroxythreonine-4-phosphate dehydrogenase: CAL12_18245.
6) 3-Amino-2-oxopropyl phosphate <=> Pyridoxine phosphate. 3-Amino-2-oxopropyl phosphate + 1-Deoxy-D-xylulose 5-phosphate <=> Pyridoxine phosphate + Orthophosphate + 2 H2O (R05838, EC 2.6.99.2). Catalysed by pyridoxine 5-phosphate synthase: CAL12_08870.
7) Pyridoxine phosphate <=> Pyridoxal phosphate. Pyridoxine phosphate + Oxygen <=> Hydrogen peroxide + Pyridoxal phosphate (R00278, EC 1.4.3.5). Catalysed by pyridoxamine 5'-phosphate oxidase: CAL12_05395.

Reaction sequence 68 (genes listed for only part of it)
1) D-Glucose 1-phosphate <=> ADP-glucose. Reaction R00948. No gene is listed for this step.
2) ADP-glucose <=> Amylose. ADP-glucose + Amylose <=> ADP + Amylose (R02421, EC 2.4.1.21). Catalysed by starch synthase: CAL12_16135.
3) Amylose <=> Starch (R02110, EC 2.4.1.18). Catalysed by 1,4-alpha-glucan branching enzyme: CAL12_16150.
4) Starch <=> Maltodextrin. Starch + n H2O <=> (n+1) Maltodextrin (R11261, EC 3.2.1.68). Catalysed by isoamylase: CAL12_06935, CAL12_16155.
5) Maltodextrin <=> 1-alpha-D-[(1->4)-alpha-D-Glucosyl](n-1)-alpha-D-glucopyranoside (R01824, EC 5.4.99.15). Catalysed by (1->4)-alpha-D-glucan 1-alpha-D-glucosylmutase: CAL12_16170.
6) 1-alpha-D-[(1->4)-alpha-D-Glucosyl](n-1)-alpha-D-glucopyranoside <=> alpha,alpha-Trehalose. 1-alpha-D-[(1->4)-alpha-D-Glucosyl](n-1)-alpha-D-glucopyranoside + H2O <=> alpha,alpha-Trehalose + Maltodextrin (R11256, EC 3.2.1.141). Catalysed by maltooligosyltrehalose trehalohydrolase: CAL12_16160.

Reaction sequence 69 (genes listed for only part of it)
1) Uracil <=> 5,6-Dihydrouracil. Reaction R00978 or R00977. No gene is listed for this step.
2) 5,6-Dihydrouracil <=> 3-Ureidopropionate. 5,6-Dihydrouracil + H2O <=> 3-Ureidopropionate (R02269, EC 3.5.2.2). Catalysed by dihydropyrimidinase: CAL12_23355, CAL12_24130.
3) 3-Ureidopropionate <=> beta-Alanine. 3-Ureidopropionate + H2O <=> beta-Alanine + CO2 + Ammonia (R00905, EC 3.5.1.6). Catalysed by beta-ureidopropionase / N-carbamoyl-L-amino-acid hydrolase: CAL12_00515, CAL12_10490, CAL12_23185, CAL12_25515.
4) New starting compound: Thymine <=> (R)-5,6-Dihydrothymine. Reaction R01415 or R11026. No gene is listed for this step.
5) (R)-5,6-Dihydrothymine <=> (R)-3-Ureidoisobutyrate. (R)-5,6-Dihydrothymine + H2O <=> (R)-3-Ureidoisobutyrate (R03055, EC 3.5.2.2). Catalysed by dihydropyrimidinase: CAL12_23355, CAL12_24130.
6) (R)-3-Ureidoisobutyrate <=> (R)-3-Amino-2-methylpropanoate. (R)-3-Ureidoisobutyrate + H2O <=> (R)-3-Amino-2-methylpropanoate + CO2 + Ammonia (R04666, EC 3.5.1.6). Catalysed by beta-ureidopropionase / N-carbamoyl-L-amino-acid hydrolase: CAL12_00515, CAL12_10490, CAL12_23185, CAL12_25515.

Reaction sequence 70 (genes listed for only part of it)
1) D-Glucuronate <=> D-Fructuronate. Reaction R01482. No gene is listed for this step.
2) D-Fructuronate <=> D-Mannonate. D-Mannonate + NAD+ <=> D-Fructuronate + NADH + H+ (R02454, EC 1.1.1.57). Catalysed by fructuronate reductase: CAL12_19095.
3) D-Mannonate <=> 2-Dehydro-3-deoxy-D-gluconate. D-Mannonate <=> 2-Dehydro-3-deoxy-D-gluconate + H2O (R05606, EC 4.2.1.8). Catalysed by mannonate dehydratase: CAL12_19090.
4) 2-Dehydro-3-deoxy-D-gluconate <=> 2-Dehydro-3-deoxy-6-phospho-D-gluconate. ATP + 2-Dehydro-3-deoxy-D-gluconate <=> ADP + 2-Dehydro-3-deoxy-6-phospho-D-gluconate (R01541, EC 2.7.1.45). Catalysed by 2-dehydro-3-deoxygluconokinase: CAL12_05450.
5) 2-Dehydro-3-deoxy-6-phospho-D-gluconate <=> Pyruvate + D-Glyceraldehyde 3-phosphate. 2-Dehydro-3-deoxy-6-phospho-D-gluconate <=> D-Glyceraldehyde 3-phosphate + Pyruvate (R05605, EC 4.1.2.14). Catalysed by 2-dehydro-3-deoxyphosphogluconate aldolase / (4S)-4-hydroxy-2-oxoglutarate aldolase: CAL12_05445.

Reaction sequence 71 (genes listed for only part of it)
1) L-Valine <=> 3-Methyl-2-oxobutanoic acid. Reaction R01214 (CAL12_05700), as in step 5 of reaction sequence 7.
2) 3-Methyl-2-oxobutanoic acid <=> 2-Dehydropantoate. 5,10-Methylenetetrahydrofolate + 3-Methyl-2-oxobutanoic acid + H2O <=> Tetrahydrofolate + 2-Dehydropantoate (R01226, EC 2.1.2.11). Catalysed by 3-methyl-2-oxobutanoate hydroxymethyltransferase: CAL12_27115.
3) 2-Dehydropantoate <=> (R)-Pantoate. (R)-Pantoate + NADP+ <=> 2-Dehydropantoate + NADPH + H+ (R02472, EC 1.1.1.169). Catalysed by 2-dehydropantoate 2-reductase: CAL12_00415, CAL12_04655, CAL12_05825, CAL12_13045, CAL12_16920, CAL12_23100.
4) New starting compound: L-Aspartate <=> beta-Alanine. Reaction R00489. No gene is listed for this step.
5) (R)-Pantoate + beta-Alanine <=> Pantothenate. ATP + (R)-Pantoate + beta-Alanine <=> AMP + Diphosphate + Pantothenate (R02473, EC 6.3.2.1). Catalysed by pantoate--beta-alanine ligase: CAL12_25135.

Reaction sequence 72 (genes listed for only part of it)
1) Betaine <=> N,N-Dimethylglycine. Reaction R13016. No gene is listed for this step.
2) N,N-Dimethylglycine <=> Sarcosine. Reaction R01564 or R01565 or R13028. No gene is listed for this step.
3) Sarcosine <=> Glycine. Sarcosine + H2O + Oxygen <=> Glycine + Formaldehyde + Hydrogen peroxide (R00610, EC 1.5.3.1). Catalysed by sarcosine oxidase, subunit alpha: CAL12_06130; sarcosine oxidase, subunit beta: CAL12_06120; sarcosine oxidase, subunit delta: CAL12_06125; sarcosine oxidase, subunit gamma: CAL12_06135. Alternatively: Sarcosine + Tetrahydrofolate + Oxygen <=> Glycine + 5,10-Methylenetetrahydrofolate + Hydrogen peroxide (R12967, EC 1.5.3.24). Catalysed by sarcosine oxidase, subunit alpha: CAL12_06130; sarcosine oxidase, subunit beta: CAL12_06120; sarcosine oxidase, subunit delta: CAL12_06125; sarcosine oxidase, subunit gamma: CAL12_06135.
4) Glycine <=> L-Serine. Reaction R00945 (glyA), as in step 6 of reaction sequence 58.
5) L-Serine <=> Pyruvate. L-Serine <=> Pyruvate + Ammonia (R00220, EC 4.3.1.17, 4.3.1.19). Catalysed by L-serine dehydratase: CAL12_06730; threonine dehydratase: CAL12_20640, CAL12_20900, CAL12_23785, CAL12_25655.

Reaction sequence 73 (genes listed for only part of it)
1) D-Glucose 1-phosphate <=> CDP-glucose. CTP + D-Glucose 1-phosphate <=> Diphosphate + CDP-glucose (R00956, EC 2.7.7.33). Catalysed by glucose-1-phosphate cytidylyltransferase: CAL12_11780.
2) CDP-glucose <=> CDP-4-dehydro-6-deoxy-D-glucose. CDP-glucose <=> CDP-4-dehydro-6-deoxy-D-glucose + H2O (R02426, EC 4.2.1.45). Catalysed by CDP-glucose 4,6-dehydratase: CAL12_11775.
3) CDP-4-dehydro-6-deoxy-D-glucose <=> CDP-4-dehydro-3,6-dideoxy-D-glucose. CDP-4-dehydro-3,6-dideoxy-D-glucose + NAD+ + H2O <=> CDP-4-dehydro-6-deoxy-D-glucose + NADH + H+ (R03391, EC 1.17.1.1). Catalysed by CDP-4-dehydro-6-deoxyglucose reductase, E3: CAL12_09120, CAL12_26005. Alternatively: CDP-4-dehydro-3,6-dideoxy-D-glucose + NADP+ + H2O <=> CDP-4-dehydro-6-deoxy-D-glucose + NADPH + H+ (R03392, EC 1.17.1.1). Catalysed by CDP-4-dehydro-6-deoxyglucose reductase, E3: CAL12_09120, CAL12_26005.
4) CDP-4-dehydro-3,6-dideoxy-D-glucose <=> CDP-abequose. Reaction R08711. No gene is listed for this step.

Reaction sequence 74 (genes listed for only part of it)
1) L-Glutamate <=> 4-Aminobutanoate. Reaction R00261. No gene is listed for this step.
2) 4-Aminobutanoate <=> Succinate semialdehyde. 4-Aminobutanoate + 2-Oxoglutarate <=> Succinate semialdehyde + L-Glutamate (R01648, EC 2.6.1.19). Catalysed by 4-aminobutyrate aminotransferase / (S)-3-amino-2-methylpropionate transaminase / 5-aminovalerate transaminase: CAL12_20025.
3) Succinate semialdehyde <=> Succinate. Succinate semialdehyde + NAD+ + H2O <=> Succinate + NADH + H+ (R00713, EC 1.2.1.16, 1.2.1.24). Catalysed by succinate-semialdehyde dehydrogenase / glutarate-semialdehyde dehydrogenase: CAL12_02560, CAL12_04600, CAL12_07440, gabD (CAL12_12540), CAL12_14530, CAL12_21220, CAL12_27600; succinate-semialdehyde dehydrogenase: CAL12_04680. Alternatively: Succinate semialdehyde + NADP+ + H2O <=> Succinate + NADPH + H+ (R00714, EC 1.2.1.16, 1.2.1.79). Catalysed by succinate-semialdehyde dehydrogenase / glutarate-semialdehyde dehydrogenase: CAL12_02560, CAL12_04600, CAL12_07440, gabD, CAL12_14530, CAL12_21220, CAL12_27600; succinate-semialdehyde dehydrogenase: CAL12_04680.

Reaction sequence 75 (genes listed for only part of it)
1) L-Methionine <=> S-Adenosyl-L-methionine. Orthophosphate + Diphosphate + S-Adenosyl-L-methionine <=> ATP + L-Methionine + H2O (R00177, EC 2.5.1.6). Catalysed by S-adenosylmethionine synthetase: CAL12_26680.
2) S-Adenosyl-L-methionine <=> S-Adenosyl-L-homocysteine. S-Adenosyl-L-methionine + DNA cytosine <=> S-Adenosyl-L-homocysteine + 5-Methylcytosine in DNA (R04858, EC 2.1.1.37). Catalysed by DNA (cytosine-5)-methyltransferase 1: CAL12_24620.
3) S-Adenosyl-L-homocysteine <=> L-Homocysteine. S-Adenosyl-L-homocysteine + H2O <=> Adenosine + L-Homocysteine (R00192, EC 3.13.2.1). Catalysed by adenosylhomocysteinase: CAL12_26620.
4) L-Serine + L-Homocysteine <=> L-Cystathionine. Reaction R01290. No gene is listed for this step.

Reaction sequence 76 (genes listed for only part of it)
1) Tetrahydrofolate <=> 5,10-Methylenetetrahydrofolate. Reaction R00945 (glyA), as in step 6 of reaction sequence 58.
2) 5,10-Methylenetetrahydrofolate <=> 5,10-Methenyltetrahydrofolate. 5,10-Methylenetetrahydrofolate + NADP+ <=> 5,10-Methenyltetrahydrofolate + NADPH (R01220, EC 1.5.1.5). Catalysed by methylenetetrahydrofolate dehydrogenase (NADP+) / methenyltetrahydrofolate cyclohydrolase: CAL12_06115, CAL12_11725.
3) 5,10-Methenyltetrahydrofolate <=> 10-Formyltetrahydrofolate. 5,10-Methenyltetrahydrofolate + H2O <=> 10-Formyltetrahydrofolate + H+ (R01655, EC 3.5.4.9). Catalysed by methylenetetrahydrofolate dehydrogenase (NADP+) / methenyltetrahydrofolate cyclohydrolase: CAL12_06115, CAL12_11725.
4) 10-Formyltetrahydrofolate <=> Tetrahydrofolate. Reaction R00943. No gene is listed for this step.

This pathway is Metabolic pathways - Bordetella genomosp. 8.
KEGG pathway bgv01100
